One subsystem of 1249650.3 (emmamglass/PATHGENN), a genome-scale metabolic model of Ehrlichia chaffeensis str. West Paces: 4 reactions and 2 genes.
The model file names no subsystems; reactions are grouped by the subsystem or pathway that their identifiers have in BiGG, VMH, KEGG or MetaCyc, so a group may be only a fragment of its pathway.
Gene identifiers with a prefix, such as cle:Clole_1100, appear to be sequence matches in KEGG and can belong to other species.

- D-Glucosamine1-phosphate + Acetyl-CoA => CoA + H+ + N-Acetyl-D-glucosamine1-phosphate in the cytosol. Glucosamine-1-Phosphate N-Acetyltransferase (EC 2.3.1.157), encoded by cle:Clole_1100.
- N-Acetyl-D-glucosamine1-phosphate + UTP <=> UDP-N-acetylglucosamine + PPi in the cytosol. Udp-N-Acetylglucosamine Diphosphorylase (EC 2.7.7.23), encoded by cle:Clole_1100.
- CDP-4-dehydro-3,6-dideoxy-D-glucose + H2O + NAD <=> CDP-4-dehydro-6-deoxy-D-glucose + NADH + H+ in the cytosol. CDP-4-dehydro-3,6-dideoxy-D-glucose:NAD+ 3-oxydoreductase (EC 1.17.1.1), encoded by bph:Bphy_4909.
- H2O + NADP + CDP-4-dehydro-3,6-dideoxy-D-glucose <=> NADPH + H+ + CDP-4-dehydro-6-deoxy-D-glucose in the cytosol. CDP-4-dehydro-3,6-dideoxy-D-glucose:NADP+ 3-oxydoreductase (EC 1.17.1.1), encoded by bph:Bphy_4909.

Subsystem: Amino sugar and nucleotide sugar metabolism